Nitrogen metabolism in Salmonella enterica subsp enterica serovar Typhimurium str STm6
Subsystem of AGORA2 Salmonella enterica subsp enterica serovar Typhimurium str STm6, a genome-scale metabolic model of Salmonella enterica subsp enterica serovar Typhimurium str STm6, version 2.01. It holds 5 reactions and 5 genes.

1. NADH:hydroxylamine oxidoreductase (HAMNOR)
   Water + Nicotinamide adenine dinucleotide + Ammonium <-> 2 proton + Hydroxylamine + Nicotinamide adenine dinucleotide - reduced  (cytosol)
   Genes: B575_RS48620 or WP_000458775.1

2. nitric oxide dioxygenase (NODOx), EC 1.14.12.17
   Nicotinamide adenine dinucleotide - reduced + 2 Nitric oxide + 2 O2 -> proton + Nicotinamide adenine dinucleotide + 2 Nitrate  (cytosol)
   Genes: B575_RS31895

3. nitrate reductase NADPH (NTRARy), EC 1.7.1.3
   proton + Nicotinamide adenine dinucleotide phosphate - reduced + Nitrate -> Water + Nicotinamide adenine dinucleotide phosphate + Nitrite  (cytosol)
   Genes: B575_RS43685

4. nitric oxide dioxygenase (NODOy), EC 1.14.12.17
   Nicotinamide adenine dinucleotide phosphate - reduced + 2 Nitric oxide + 2 O2 -> proton + Nicotinamide adenine dinucleotide phosphate + 2 Nitrate  (cytosol)
   Genes: B575_RS31895

5. Ureidoglycolate hydrolase (UGLYCH), EC 3.5.3.19
   Water + 2 proton + (-)-Ureidoglycolate -> Carbon dioxide + glyoxylate + 2 Ammonium  (cytosol)
   Genes: B575_RS49785

Genes: B575_RS48620, WP_000458775.1, B575_RS31895, B575_RS43685, B575_RS49785